A KEGG organism pathway
Organism: Helicobacter pylori F30 (Prokaryotes > Bacteria > Campylobacterota > Helicobacter)
The steps and any description are KEGG's general ones. This genome's genes are matched to them by orthology.

[Reaction sequence 1]
1) D-Fructose 6-phosphate + D-Glyceraldehyde 3-phosphate <=> D-Erythrose 4-phosphate + D-Xylulose 5-phosphate (R01067, EC 2.2.1.1). Catalysed by transketolase: tktA (HPF30_0937).
2) D-Erythrose 4-phosphate + D-Fructose 6-phosphate <=> Sedoheptulose 7-phosphate + D-Glyceraldehyde 3-phosphate. Sedoheptulose 7-phosphate + D-Glyceraldehyde 3-phosphate <=> D-Erythrose 4-phosphate + D-Fructose 6-phosphate (R08575, EC 2.2.1.2). Catalysed by transaldolase: tal (HPF30_1363).
3) Sedoheptulose 7-phosphate + D-Glyceraldehyde 3-phosphate <=> D-Ribose 5-phosphate + D-Xylulose 5-phosphate (R01641, EC 2.2.1.1). Catalysed by transketolase: tktA.
4) D-Xylulose 5-phosphate <=> D-Ribulose 5-phosphate. D-Ribulose 5-phosphate <=> D-Xylulose 5-phosphate (R01529, EC 5.1.3.1). Catalysed by ribulose-phosphate 3-epimerase: rpe (HPF30_1421).
5) D-Ribulose 5-phosphate <=> D-Ribose 5-phosphate. D-Ribose 5-phosphate <=> D-Ribulose 5-phosphate (R01056, EC 5.3.1.6). Catalysed by ribose 5-phosphate isomerase B: rpiB (HPF30_0753).

[Reaction sequence 2]
1) beta-D-Glucose 6-phosphate => D-Glucono-1,5-lactone 6-phosphate. beta-D-Glucose 6-phosphate + NADP+ <=> D-Glucono-1,5-lactone 6-phosphate + NADPH + H+ (R02736, EC 1.1.1.363, 1.1.1.49). Catalysed by glucose-6-phosphate 1-dehydrogenase: zwf (HPF30_0288).
2) D-Glucono-1,5-lactone 6-phosphate => 6-Phospho-D-gluconate. D-Glucono-1,5-lactone 6-phosphate + H2O <=> 6-Phospho-D-gluconate (R02035, EC 3.1.1.31). Catalysed by 6-phosphogluconolactonase: HPF30_0287.
3) 6-Phospho-D-gluconate => 2-Dehydro-3-deoxy-6-phospho-D-gluconate. 6-Phospho-D-gluconate <=> 2-Dehydro-3-deoxy-6-phospho-D-gluconate + H2O (R02036, EC 4.2.1.12). Catalysed by phosphogluconate dehydratase: edd (HPF30_0289).
4) 2-Dehydro-3-deoxy-6-phospho-D-gluconate <=> D-Glyceraldehyde 3-phosphate + Pyruvate (R05605, EC 4.1.2.14). Catalysed by 2-dehydro-3-deoxyphosphogluconate aldolase / (4S)-4-hydroxy-2-oxoglutarate aldolase: eda (HPF30_0290).

[Reaction sequence 3]
1) Oxaloacetate + Acetyl-CoA <=> Citrate. Citrate + CoA <=> Acetyl-CoA + H2O + Oxaloacetate (R00351, EC 2.3.3.1). Catalysed by citrate synthase: gltA (HPF30_1271).
2) Citrate => Isocitrate. Citrate <=> cis-Aconitate + H2O (R01325, EC 4.2.1.3). Catalysed by aconitate hydratase 2 / 2-methylisocitrate dehydratase: acnB (HPF30_0551). Then: Isocitrate <=> cis-Aconitate + H2O (R01900, EC 4.2.1.3). Catalysed by aconitate hydratase 2 / 2-methylisocitrate dehydratase: acnB. Alternatively: Citrate <=> Isocitrate (R01324, EC 4.2.1.3). Catalysed by aconitate hydratase 2 / 2-methylisocitrate dehydratase: acnB.
3) Isocitrate => 2-Oxoglutarate. Isocitrate + NADP+ <=> Oxalosuccinate + NADPH + H+ (R01899, EC 1.1.1.42). Catalysed by isocitrate dehydrogenase: icd (HPF30_1270). Then: Oxalosuccinate <=> 2-Oxoglutarate + CO2 (R00268, EC 1.1.1.42). Catalysed by isocitrate dehydrogenase: icd. Alternatively: Isocitrate + NADP+ <=> 2-Oxoglutarate + CO2 + NADPH + H+ (R00267, EC 1.1.1.42). Catalysed by isocitrate dehydrogenase: icd.

[Reaction sequence 4]
1) L-Serine => O-Acetyl-L-serine. L-Serine + Acetyl-CoA <=> O-Acetyl-L-serine + CoA (R00586, EC 2.3.1.30). Catalysed by serine O-acetyltransferase: cysE (HPF30_0183).
2) O-Acetyl-L-serine + Hydrogen sulfide => L-Cysteine. O-Acetyl-L-serine + Hydrogen sulfide <=> L-Cysteine + Acetate (R00897, EC 2.5.1.47). Catalysed by cysteine synthase: cysK (HPF30_1187).

[Reaction sequence 5]
1) Acetyl-CoA <=> Acetyl phosphate. Acetyl-CoA + Orthophosphate <=> CoA + Acetyl phosphate (R00230, EC 2.3.1.8). Catalysed by phosphate acetyltransferase: pta (HPF30_0434).
2) Acetyl phosphate <=> Acetate. ATP + Acetate <=> ADP + Acetyl phosphate (R00315, EC 2.7.2.1). Catalysed by acetate kinase: ackA (HPF30_0435).

[Reaction sequence 6 (genes listed for only part of it)]
1) CO2 + D-Ribulose 1,5-bisphosphate => 3-Phospho-D-glycerate. Reaction R00024. No gene is listed for this step.
2) 3-Phospho-D-glycerate <=> 3-Phospho-D-glyceroyl phosphate. ATP + 3-Phospho-D-glycerate <=> ADP + 3-Phospho-D-glyceroyl phosphate (R01512, EC 2.7.2.3). Catalysed by phosphoglycerate kinase: pgk (HPF30_0055).
3) 3-Phospho-D-glyceroyl phosphate <=> D-Glyceraldehyde 3-phosphate. D-Glyceraldehyde 3-phosphate + Orthophosphate + NAD+ <=> 3-Phospho-D-glyceroyl phosphate + NADH + H+ (R01061, EC 1.2.1.12). Catalysed by glyceraldehyde 3-phosphate dehydrogenase (phosphorylating): gap_2 (HPF30_0054), gap_1 (HPF30_0420).
4) D-Glyceraldehyde 3-phosphate <=> Glycerone phosphate (R01015, EC 5.3.1.1). Catalysed by triosephosphate isomerase (TIM): tpiA (HPF30_1100).
5) D-Glyceraldehyde 3-phosphate + Glycerone phosphate <=> D-Fructose 1,6-bisphosphate. D-Fructose 1,6-bisphosphate <=> Glycerone phosphate + D-Glyceraldehyde 3-phosphate (R01068, EC 4.1.2.13). Catalysed by fructose-bisphosphate aldolase, class II: fba (HPF30_1120).
6) D-Fructose 1,6-bisphosphate => D-Fructose 6-phosphate. D-Fructose 1,6-bisphosphate + H2O <=> D-Fructose 6-phosphate + Orthophosphate (R00762, EC 3.1.3.11). Catalysed by fructose-1,6-bisphosphatase I: fbp (HPF30_1422).
7) D-Fructose 6-phosphate + D-Glyceraldehyde 3-phosphate <=> D-Erythrose 4-phosphate + D-Xylulose 5-phosphate. Reaction R01067 (tktA), as in step 1 of reaction sequence 1.
8) D-Erythrose 4-phosphate + Glycerone phosphate => Sedoheptulose 1,7-bisphosphate. Sedoheptulose 1,7-bisphosphate <=> Glycerone phosphate + D-Erythrose 4-phosphate (R01829, EC 4.1.2.13). Catalysed by fructose-bisphosphate aldolase, class II: fba.
9) From the product of step 7: D-Erythrose 4-phosphate + D-Fructose 6-phosphate <=> Sedoheptulose 7-phosphate + D-Glyceraldehyde 3-phosphate. Reaction R08575 (tal), as in step 2 of reaction sequence 1.
10) From the product of step 8: Sedoheptulose 1,7-bisphosphate => Sedoheptulose 7-phosphate. Reaction R01845. No gene is listed for this step.
11) Sedoheptulose 7-phosphate + D-Glyceraldehyde 3-phosphate <=> D-Ribose 5-phosphate + D-Xylulose 5-phosphate. Reaction R01641 (tktA), as in step 3 of reaction sequence 1.
12) D-Ribose 5-phosphate <=> D-Ribulose 5-phosphate. Reaction R01056 (rpiB), as in step 5 of reaction sequence 1.
13) From the product of step 11: D-Xylulose 5-phosphate <=> D-Ribulose 5-phosphate. Reaction R01529 (rpe), as in step 4 of reaction sequence 1.
14) D-Ribulose 5-phosphate => D-Ribulose 1,5-bisphosphate. Reaction R01523. No gene is listed for this step.

[Reaction sequence 7 (genes listed for only part of it)]
1) beta-D-Glucose 6-phosphate => D-Glucono-1,5-lactone 6-phosphate. Reaction R02736 (zwf), as in step 1 of reaction sequence 2. Alternatively: beta-D-Glucose 6-phosphate + NAD+ <=> D-Glucono-1,5-lactone 6-phosphate + NADH + H+ (R10907, EC 1.1.1.363). Catalysed by glucose-6-phosphate 1-dehydrogenase: zwf.
2) D-Glucono-1,5-lactone 6-phosphate => 6-Phospho-D-gluconate. Reaction R02035 (HPF30_0287), as in step 2 of reaction sequence 2.
3) 6-Phospho-D-gluconate => D-Ribulose 5-phosphate. Reaction R01528 or R10221. No gene is listed for this step.
4) D-Ribulose 5-phosphate <=> D-Xylulose 5-phosphate. Reaction R01529 (rpe), as in step 4 of reaction sequence 1.
5) From the product of step 3: D-Ribulose 5-phosphate <=> D-Ribose 5-phosphate. Reaction R01056 (rpiB), as in step 5 of reaction sequence 1.
6) D-Ribose 5-phosphate + D-Xylulose 5-phosphate <=> Sedoheptulose 7-phosphate + D-Glyceraldehyde 3-phosphate. Reaction R01641 (tktA), as in step 3 of reaction sequence 1.
7) Sedoheptulose 7-phosphate + D-Glyceraldehyde 3-phosphate <=> D-Erythrose 4-phosphate + D-Fructose 6-phosphate. Reaction R08575 (tal), as in step 2 of reaction sequence 1.
8) D-Erythrose 4-phosphate + D-Xylulose 5-phosphate <=> D-Fructose 6-phosphate + D-Glyceraldehyde 3-phosphate. Reaction R01067 (tktA), as in step 1 of reaction sequence 1.
9) D-Fructose 6-phosphate <=> alpha-D-Glucose 6-phosphate. alpha-D-Glucose 6-phosphate <=> D-Fructose 6-phosphate (R13199, EC 5.3.1.9). Catalysed by glucose-6-phosphate isomerase: pgi (HPF30_0224).
10) alpha-D-Glucose 6-phosphate <=> beta-D-Glucose 6-phosphate (R02739, EC 5.3.1.9). Catalysed by glucose-6-phosphate isomerase: pgi.

[Reaction sequence 8 (genes listed for only part of it)]
1) alpha-D-Glucose => alpha-D-Glucose 6-phosphate. ATP + alpha-D-Glucose <=> ADP + alpha-D-Glucose 6-phosphate (R01786, EC 2.7.1.2). Catalysed by glucokinase: glk (HPF30_0286).
2) alpha-D-Glucose 6-phosphate <=> D-Fructose 6-phosphate. Reaction R13199 (pgi), as in step 9 of reaction sequence 7.
3) D-Fructose 6-phosphate => D-Fructose 1,6-bisphosphate. Reaction R00756 or R05805. No gene is listed for this step.
4) D-Fructose 1,6-bisphosphate <=> Glycerone phosphate + D-Glyceraldehyde 3-phosphate. Reaction R01068 (fba), as in step 5 of reaction sequence 6.
5) Glycerone phosphate <=> D-Glyceraldehyde 3-phosphate. Reaction R01015 (tpiA), as in step 4 of reaction sequence 6.
6) D-Glyceraldehyde 3-phosphate <=> 3-Phospho-D-glyceroyl phosphate. Reaction R01061 (gap_2, gap_1), as in step 3 of reaction sequence 6.
7) 3-Phospho-D-glyceroyl phosphate <=> 3-Phospho-D-glycerate. Reaction R01512 (pgk), as in step 2 of reaction sequence 6.
8) 3-Phospho-D-glycerate <=> 2-Phospho-D-glycerate. 2-Phospho-D-glycerate <=> 3-Phospho-D-glycerate (R01518, EC 5.4.2.12). Catalysed by 2,3-bisphosphoglycerate-independent phosphoglycerate mutase: pgm (HPF30_0367).
9) 2-Phospho-D-glycerate <=> Phosphoenolpyruvate. 2-Phospho-D-glycerate <=> Phosphoenolpyruvate + H2O (R00658, EC 4.2.1.11). Catalysed by enolase 1/2/3: eno (HPF30_1141).
10) Phosphoenolpyruvate => Pyruvate. Reaction R00200. No gene is listed for this step.

[Reaction sequence 9 (genes listed for only part of it)]
1) Acetyl-CoA + Oxaloacetate <=> Citrate. Reaction R00351 (gltA), as in step 1 of reaction sequence 3.
2) Citrate => Isocitrate. Reaction R01325 (acnB), as in step 2 of reaction sequence 3. Then: Reaction R01900 (acnB), as in step 2 of reaction sequence 3. Alternatively: Reaction R01324 (acnB), as in step 2 of reaction sequence 3.
3) Isocitrate => 2-Oxoglutarate. Reaction R01899 (icd), as in step 3 of reaction sequence 3. Then: Reaction R00268 (icd), as in step 3 of reaction sequence 3. Alternatively: Reaction R00267 (icd), as in step 3 of reaction sequence 3.
4) 2-Oxoglutarate + Enzyme N6-(lipoyl)lysine => [Dihydrolipoyllysine-residue succinyltransferase] S-succinyldihydrolipoyllysine. Reaction R00621 then R03316 or R01700. No gene is listed for this step.
5) [Dihydrolipoyllysine-residue succinyltransferase] S-succinyldihydrolipoyllysine => Succinyl-CoA + Enzyme N6-(dihydrolipoyl)lysine. Reaction R02570. No gene is listed for this step.
6) Enzyme N6-(dihydrolipoyl)lysine => Enzyme N6-(lipoyl)lysine. Reaction R07618. No gene is listed for this step.
* Alternative to steps 4-5: 2-Oxoglutarate <=> Succinyl-CoA. 2 Reduced ferredoxin + Succinyl-CoA + CO2 + 2 H+ <=> 2 Oxidized ferredoxin + 2-Oxoglutarate + CoA (R01197, EC 1.2.7.11, 1.2.7.3). Catalysed by 2-oxoglutarate/2-oxoacid ferredoxin oxidoreductase subunit alpha: oorA (HPF30_0737); 2-oxoglutarate/2-oxoacid ferredoxin oxidoreductase subunit beta: oorB (HPF30_0736); 2-oxoglutarate ferredoxin oxidoreductase subunit delta: oorD (HPF30_0738); 2-oxoglutarate ferredoxin oxidoreductase subunit gamma: oorC (HPF30_0735).
7) Succinyl-CoA <=> Succinate. Reaction R00405 or R00432 or R00727 or R10343. No gene is listed for this step.
8) Succinate <=> Fumarate. Reaction R02164. No gene is listed for this step.
9) Fumarate <=> (S)-Malate. (S)-Malate <=> Fumarate + H2O (R01082, EC 4.2.1.2). Catalysed by fumarate hydratase, class II: fumC (HPF30_0075).
10) (S)-Malate => Oxaloacetate. (S)-Malate + Quinone <=> Oxaloacetate + Hydroquinone (R00361, EC 1.1.5.4). Catalysed by malate dehydrogenase (quinone): HPF30_1214.

[Reaction sequence 10 (genes listed for only part of it)]
1) 3-Phospho-D-glycerate => 3-Phosphonooxypyruvate. 3-Phospho-D-glycerate + NAD+ <=> 3-Phosphonooxypyruvate + NADH + H+ (R01513, EC 1.1.1.95). Catalysed by D-3-phosphoglycerate dehydrogenase / 2-oxoglutarate reductase: serA (HPF30_0330).
2) 3-Phosphonooxypyruvate => O-Phospho-L-serine. Reaction R04173. No gene is listed for this step.
3) O-Phospho-L-serine => L-Serine. O-Phospho-L-serine + H2O <=> L-Serine + Orthophosphate (R00582, EC 3.1.3.3). Catalysed by phosphoserine phosphatase: serB (HPF30_0676).

[Further reactions]
* Acetyl-CoA => Malonyl-CoA. ATP + Acetyl-CoA + HCO3- <=> ADP + Orthophosphate + Malonyl-CoA (R00742, EC 6.4.1.2). Catalysed by acetyl-CoA carboxylase, biotin carboxylase subunit: accC (HPF30_0303); acetyl-CoA carboxylase carboxyl transferase subunit alpha: accA (HPF30_0769); acetyl-CoA carboxylase carboxyl transferase subunit beta: accD (HPF30_0391); acetyl-CoA carboxylase biotin carboxyl carrier protein: accB (HPF30_0304).
* Acetoacetyl-CoA <=> Acetyl-CoA. 2 Acetyl-CoA <=> CoA + Acetoacetyl-CoA (R00238, EC 2.3.1.9). Catalysed by acetyl-CoA C-acetyltransferase: thl (HPF30_0642).
* Acetyl-CoA <=> Pyruvate. 2 Reduced ferredoxin + Acetyl-CoA + CO2 + 2 H+ <=> 2 Oxidized ferredoxin + Pyruvate + CoA (R01196, EC 1.2.7.1, 1.2.7.11). Catalysed by pyruvate ferredoxin oxidoreductase alpha subunit: porA (HPF30_0278); pyruvate ferredoxin oxidoreductase beta subunit: porB (HPF30_0277); pyruvate ferredoxin oxidoreductase delta subunit: porD (HPF30_0279); pyruvate ferredoxin oxidoreductase gamma subunit: porG (HPF30_0280); 2-oxoglutarate/2-oxoacid ferredoxin oxidoreductase subunit alpha: oorA; 2-oxoglutarate/2-oxoacid ferredoxin oxidoreductase subunit beta: oorB.
* Pyruvate => Phosphoenolpyruvate. ATP + Pyruvate + H2O <=> AMP + Phosphoenolpyruvate + Orthophosphate (R00199, EC 2.7.9.2). Catalysed by pyruvate, water dikinase: ppsA (HPF30_1198).
* Acetyl-CoA <=> Pyruvate. Pyruvate + CoA + Oxidized flavodoxin <=> Acetyl-CoA + CO2 + Reduced flavodoxin (R10866, EC 1.2.8.1). Catalysed by pyruvate synthase (flavodoxin) subunit A: porA; pyruvate synthase (flavodoxin) subunit B: porB; pyruvate synthase (flavodoxin) subunit C: porG; pyruvate synthase (flavodoxin) subunit D: porD.
* Hydrogen peroxide => Oxygen. 2 Hydrogen peroxide <=> Oxygen + 2 H2O (R00009, EC 1.11.1.6). Catalysed by catalase: katA (HPF30_0458), HPF30_0836.
* Glycine => L-Serine. 5,10-Methylenetetrahydrofolate + Glycine + H2O <=> Tetrahydrofolate + L-Serine (R00945, EC 2.1.2.1). Catalysed by glycine hydroxymethyltransferase: glyA (HPF30_1111).
* Acetate => Acetyl-CoA. ATP + Acetate + CoA <=> AMP + Diphosphate + Acetyl-CoA (R00235, EC 6.2.1.1). Catalysed by acetyl-CoA synthetase: acoE (HPF30_0895).
* 10-Formyltetrahydrofolate => 5,10-Methenyltetrahydrofolate. 5,10-Methenyltetrahydrofolate + H2O <=> 10-Formyltetrahydrofolate + H+ (R01655, EC 3.5.4.9). Catalysed by methylenetetrahydrofolate dehydrogenase (NADP+) / methenyltetrahydrofolate cyclohydrolase: folD (HPF30_0750).
* 5,10-Methenyltetrahydrofolate => 5,10-Methylenetetrahydrofolate. 5,10-Methylenetetrahydrofolate + NADP+ <=> 5,10-Methenyltetrahydrofolate + NADPH (R01220, EC 1.5.1.5). Catalysed by methylenetetrahydrofolate dehydrogenase (NADP+) / methenyltetrahydrofolate cyclohydrolase: folD.
* D-Ribose 5-phosphate <=> 5-Phospho-alpha-D-ribose 1-diphosphate. ATP + D-Ribose 5-phosphate <=> AMP + 5-Phospho-alpha-D-ribose 1-diphosphate (R01049, EC 2.7.6.1). Catalysed by ribose-phosphate pyrophosphokinase: prsA (HPF30_0592).
* (Z)-But-2-ene-1,2,3-tricarboxylate <=> (2S,3R)-3-Hydroxybutane-1,2,3-tricarboxylate. (2S,3R)-3-Hydroxybutane-1,2,3-tricarboxylate <=> (Z)-But-2-ene-1,2,3-tricarboxylate + H2O (R04425, EC 4.2.1.99). Catalysed by aconitate hydratase 2 / 2-methylisocitrate dehydratase: acnB.
* alpha-D-Glucose 6-phosphate <=> beta-D-Fructose 6-phosphate (R02740, EC 5.3.1.9). Catalysed by glucose-6-phosphate isomerase: pgi.
* L-Serine => Ammonia + Pyruvate. L-Serine <=> Pyruvate + Ammonia (R00220, EC 4.3.1.17). Catalysed by L-serine dehydratase: sdaA (HPF30_1163).
* Formamide => Formate + Ammonia. Formamide + H2O <=> Formate + Ammonia (R00524, EC 3.5.1.49). Catalysed by formamidase: amiF (HPF30_0158).

This pathway is Carbon metabolism - Helicobacter pylori F30.
KEGG pathway hpf01200
Class: Pathway map

[Modules complete in this genome]
* Cysteine biosynthesis, serine => cysteine (M00021)
* Citrate cycle, first carbon oxidation, oxaloacetate => 2-oxoglutarate (M00010)
* PRPP biosynthesis, ribose-5P => PRPP (M00005)
* Pentose phosphate pathway, non-oxidative phase, fructose-6P => ribose-5P (M00007)
* Entner-Doudoroff pathway, glucose-6P => glyceraldehyde-3P + pyruvate (M00008)
* Phosphate acetyltransferase-acetate kinase pathway, acetyl-CoA => acetate (M00579)
* Pyruvate oxidation, pyruvate => acetyl-CoA (M00307)
